Glycerolipid metabolism in an organism or community that the file does not name
Subsystem of SRR9222265.asm1 (Gibbons-Lab/2021_microbiome_course_data), a genome-scale metabolic model of an organism or community that the file does not name. It holds 3 reactions and 7 genes.
The model file names no subsystems; reactions are grouped by the subsystem or pathway that their identifiers have in BiGG, VMH, KEGG or MetaCyc, so a group may be only a fragment of its pathway.

1. Alcohol dehydrogenase  glycerol  NADP (ALCD19y), EC 1.1.1.2, 1.1.1.21, 1.1.1.372, 1.1.1.72
   D-Glyceraldehyde + H+ + NADPH <=> Glycerol + NADP+  (cytosol)
   Genes: k141_1_159 or k141_1_590 or k141_79_77

2. Dihydroxyacetone kinase (DHAK), EC 2.7.1.29
   ATP + Dihydroxyacetone => ADP + Dihydroxyacetone phosphate + H+  (cytosol)
   Genes: k141_241_75 or k141_241_76

3. D-Glyceraldehyde dehydrogenase (GLYALDDr), EC 1.2.1.3
   D-Glyceraldehyde + H2O + NAD+ => (R)-Glycerate + 2 H+ + NADH  (cytosol)
   Genes: k141_120_77 or k141_274_190

Genes: k141_1_159, k141_1_590, k141_79_77, k141_241_75, k141_241_76, k141_120_77, k141_274_190